AGORA2 Ureaplasma urealyticum serovar 13 str ATCC 33698: genome-scale metabolic model of Ureaplasma urealyticum serovar 13 str ATCC 33698 (version 2.01)
AGORA2 reconstructs the metabolism of human-associated microbes: drafts from KBase/ModelSEED refined with the DEMETER pipeline (Heinken et al. 2023, PMID 36658342).

The model has 523 reactions, 559 metabolites and 260 genes. Metabolites by compartment: cytosol 476, extracellular space 83.

Subsystems (reactions, genes):
- Exchange/demand reaction: 89, 113
- Transport, extracellular: 85, 16
- Glycerophospholipid metabolism: 83, 16
- Fatty acid synthesis: 48, 0
- Nucleotide interconversion: 31, 19
- Peptide metabolism: 18, 3
- Glycolysis/gluconeogenesis: 10, 15
- NAD metabolism: 10, 9
- Folate metabolism: 9, 7
- Pentose phosphate pathway: 9, 11
- Purine catabolism: 8, 4
- Pyrimidine catabolism: 7, 6
- Vitamin B12 metabolism: 6, 0
- CoA synthesis: 6, 0
- Pyrimidine synthesis: 6, 9
- Ubiquinone and other terpenoid-quinone biosynthesis: 5, 0
- Fructose and mannose metabolism: 5, 3
- Sulfur metabolism: 5, 5
- Miscellaneous: 5, 4
- Arginine and proline metabolism: 4, 13
- Fatty acid oxidation: 4, 1
- Pyruvate metabolism: 4, 5
- Nucleotide salvage pathway: 4, 7
- Valine, leucine, and isoleucine metabolism: 4, 0
- Methionine and cysteine metabolism: 3, 3
- Glutathione metabolism: 3, 4
- Reactions with no subsystem: 3, 8
- Xenobiotics metabolism: 3, 3
- Vitamin B2 metabolism: 3, 2
- Cell wall biosynthesis: 3, 3
- Vitamin A metabolism: 3, 2
- Propanoate metabolism: 3, 4
- Thiamine metabolism: 3, 1
- Aminosugar metabolism: 2, 1
- Atrazine degradation: 2, 2
- Terpenoid backbone biosynthesis: 2, 3
- Starch and sucrose metabolism: 2, 4
- Glutamate metabolism: 2, 2
- Glycine, serine, alanine, and threonine metabolism: 2, 0
- Glyoxylate and dicarboxylate metabolism: 2, 2
- Alanine and aspartate metabolism: 1, 2
- Beta-alanine metabolism: 1, 2
- Drug metabolism: 1, 1
- Nitrogen metabolism: 1, 0
- Urea cycle: 1, 0
- Pentose and glucuronate interconversions: 1, 2
- tRNA Charging: 1, 1
- Arachidonic acid metabolism: 1, 1
- Bile acid synthesis: 1, 1
- Lipopolysaccharide biosynthesis: 1, 2
- Lysine metabolism: 1, 0
- Histone phosphorylation: 1, 2
- Vitamin B6 metabolism: 1, 0
- Oxidative phosphorylation: 1, 2
- Nucleotide sugar metabolism: 1, 2
- ROS detoxification: 1, 1
- Others: 1, 2